One subsystem of Path2Models BMID000000141092, a genome-scale metabolic model of Escherichia coli (strain UTI89 / UPEC): 113 reactions and 173 genes.
The model assigns no subsystems; reactions are grouped by the KEGG pathway of their KEGG reaction, so a group may be only a fragment of its pathway. Arrows are two-way because the pipeline did not curate directions.

1. ATP:pyruvate 2-O-phosphotransferase, EC 2.7.1.40
   pyruvate + ATP <-> H(+) + ADP + phosphoenolpyruvate  (intracellular)
   Genes: UTI89_C1868 or UTI89_C2058 or UTI89_C2840 or UTI89_C1895 or MetaCyc_GHPQ_1853_MONOMER or MetaCyc_GHPQ_2041_MONOMER

2. GTP:pyruvate 2-O-phosphotransferase, EC 2.7.1.40
   H(+) + pyruvate + GTP <-> H(+) + GDP(2-) + phosphoenolpyruvate  (intracellular)
   Genes: UTI89_C1868 or UTI89_C2058 or UTI89_C2840

3. 2'-Deoxyguanosine 5'-diphosphate:oxidized-thioredoxin 2'-oxidoreductase, EC 1.17.4.1
   thioredoxin + GDP(2-) <-> thioredoxin disulfide + H2O + dGDP  (intracellular)
   Genes: UTI89_C2515 or UTI89_C2516 or UTI89_C3035 or UTI89_C3036

4. ATP:dGMP phosphotransferase, EC 2.7.4.12, 2.7.4.8
   dGDP + ADP <-> ATP + dGMP(2-)  (intracellular)
   Genes: UTI89_C4193

5. 2'-Deoxyguanosine 5'-monophosphate phosphohydrolase, EC 3.1.3.2, 3.1.3.31, 3.1.3.5, 3.1.3.6, 3.6.1.11
   H2O + dGMP(2-) <-> 2'-deoxyguanosine + phosphate  (intracellular)
   Genes: UTI89_C0508 or UTI89_C2573 or UTI89_C3115 or UTI89_C5083

6. Deoxyguanosine:orthophosphate ribosyltransferase, EC 2.4.2.1, 2.4.2.4
   guanine + 2-deoxy-alpha-D-ribose 1-phosphate(2-) <-> 2'-deoxyguanosine + phosphate  (intracellular)
   Genes: UTI89_C5155

7. dGTP triphosphohydrolase, EC 3.1.5.1
   H2O + dGTP(3-) <-> H(+) + triphosphate(4-) + 2'-deoxyguanosine  (intracellular)
   Genes: UTI89_C0176 or MetaCyc_GHPQ_175_MONOMER or MetaCyc_GHPQ_4726_MONOMER

8. ATP:deoxyguanosine 5'-phosphotransferase, EC 2.7.1.113, 2.7.1.74
   H(+) + dGMP(2-) + ADP <-> ATP + 2'-deoxyguanosine  (intracellular)
   Genes: UTI89_C0508 or UTI89_C2573 or UTI89_C3115 or UTI89_C5083

9. 2'-Deoxyguanosine 5'-triphosphate diphosphohydrolase, EC 3.5.4.25, 3.6.1.-, 3.6.1.19, 3.6.1.23, 3.6.1.55, 3.6.1.56
   H2O + dGTP(3-) <-> H(+) + diphosphate(3-) + dGMP(2-)  (intracellular)
   Genes: UTI89_C3343

10. 5-phosphoribosylamine:diphosphate phospho-alpha-D-ribosyltransferase (glutamate-amidating), EC 2.4.2.14
   H2O + L-glutamine zwitterion + 5-phosphoribosyl diphosphate <-> diphosphate(3-) + 5-phosphonato-D-ribosylaminium(1-) + L-glutamate  (intracellular)
   Genes: UTI89_C2596 or MetaCyc_GHPQ_2578_MONOMER

11. Xanthosine-5'-phosphate:L-glutamine amido-ligase (AMP-forming), EC 6.3.4.1, 6.3.5.2
   H2O + 5'-xanthylate(2-) + ATP + L-glutamine zwitterion <-> 2 H(+) + diphosphate(3-) + GMP(3-) + AMP + L-glutamate  (intracellular)
   Genes: UTI89_C2825 or MetaCyc_GHPQ_2806_MONOMER

12. 5'-Phosphoribosylformylglycinamide:L-glutamine amido-ligase (ADP-forming), EC 6.3.5.3
   H2O + ATP + L-glutamine zwitterion + N(2)-formyl-N(1)-(5-phospho-D-ribosyl)glycinamide(2-) <-> H(+) + 2-(Formamido)-N1-(5-prime-phosphoribosyl)acetamidine + ADP + L-glutamate + phosphate  (intracellular)
   Genes: UTI89_C2877 or MetaCyc_GHPQ_2858_MONOMER

13. 2-(Formamido)-N1-(5-phosphoribosyl)acetamidine cyclo-ligase (ADP-forming), EC 6.3.3.1
   H(+) + ATP + 2-(Formamido)-N1-(5-prime-phosphoribosyl)acetamidine <-> H(+) + 5-amino-1-(5-phosphonato-D-ribosyl)imidazol-3-ium + ADP + phosphate  (intracellular)
   Genes: UTI89_C2815 or MetaCyc_GHPQ_2796_MONOMER

14. 5-amino-1-(5-phospho-D-ribosyl)imidazole:carbon-dioxide ligase (ADP-forming), EC 6.3.4.18
   2 H(+) + 5-carboxylatoamino-1-(5-O-phosphonato-D-ribosyl)imidazole(3-) + ADP + phosphate <-> ATP + 5-amino-1-(5-phosphonato-D-ribosyl)imidazol-3-ium + bicarbonate  (intracellular)
   Genes: UTI89_C0550 or MetaCyc_GHPQ_545_MONOMER

15. 1-(5-phospho-D-ribosyl)-5-amino-4-imidazolecarboxylate carboxy-lyase, EC 4.1.1.21
   2 H(+) + 5-amino-1-(5-phosphonato-D-ribosyl)imidazole-4-carboxylate <-> CO(2) + 5-amino-1-(5-phosphonato-D-ribosyl)imidazol-3-ium  (intracellular)
   Genes: MetaCyc_GHPQ_545_MONOMER or MetaCyc_GHPQ_546_MONOMER

16. allantoate amidinohydrolase (decarboxylating), EC 3.5.3.9
   2 H(+) + H2O + allantoate <-> CO(2) + NH4(+) + (S)-2-ureidoglycine  (intracellular)
   Genes: UTI89_C0544 or MetaCyc_GHPQ_539_MONOMER

17. Ureidoglycine aminohydrolase, EC 3.5.3.-, 3.5.3.9
   H2O + (S)-2-ureidoglycine <-> NH4(+) + (-)-ureidoglycolate  (intracellular)
   Genes: UTI89_C0543 or MetaCyc_GHPQ_538_MONOMER

18. Deoxyadenosine aminohydrolase, EC 3.5.4.17, 3.5.4.4
   H(+) + H2O + 2'-deoxyadenosine <-> NH4(+) + 2'-deoxyinosine  (intracellular)
   Genes: UTI89_C1811 or MetaCyc_GHPQ_1797_MONOMER

19. Deoxyinosine:orthophosphate ribosyltransferase, EC 2.4.2.1, 2.4.2.4
   hypoxanthine + 2-deoxy-alpha-D-ribose 1-phosphate(2-) <-> phosphate + 2'-deoxyinosine  (intracellular)
   Genes: UTI89_C5155

20. Adenosine aminohydrolase, EC 3.5.4.4
   H(+) + H2O + adenosine <-> NH4(+) + inosine  (intracellular)
   Genes: UTI89_C1811 or MetaCyc_GHPQ_1797_MONOMER

21. ATP:inosine 5'-phosphotransferase, EC 2.7.1.73
   H(+) + IMP(2-) + ADP <-> ATP + inosine  (intracellular)
   Genes: UTI89_C0505 or MetaCyc_GHPQ_500_MONOMER

22. Inosine 5'-monophosphate phosphohydrolase, EC 3.1.3.1, 3.1.3.31, 3.1.3.5
   inosine + phosphate <-> IMP(2-) + H2O  (intracellular)
   Genes: UTI89_C0508 or UTI89_C2573 or UTI89_C3115 or UTI89_C5083

23. IMP:L-aspartate ligase (GDP-forming), EC 6.3.4.4
   H(+) + IMP(2-) + L-aspartate(1-) + GTP <-> 2 H(+) + GDP(2-) + N(6)-(1,2-dicarboxylatoethyl)-AMP(4-) + phosphate  (intracellular)
   Genes: UTI89_C4777 or MetaCyc_GHPQ_4730_MONOMER

24. N6-(1,2-dicarboxyethyl)AMP AMP-lyase (fumarate-forming), EC 4.3.2.2
   AMP + fumarate(2-) <-> N(6)-(1,2-dicarboxylatoethyl)-AMP(4-)  (intracellular)
   Genes: UTI89_C1260 or MetaCyc_GHPQ_1249_MONOMER

25. ATP:GMP phosphotransferase, EC 2.7.4.8
   H(+) + GMP(3-) + ATP <-> GDP(2-) + ADP  (intracellular)
   Genes: UTI89_C4193 or MetaCyc_GHPQ_4155_MONOMER

26. guanosine-3',5'-bis(diphosphate) 3'-diphosphohydrolase, EC 3.1.7.2
   H(+) + guanosine 3',5'-bis(diphosphate) + H2O <-> diphosphate(3-) + GDP(2-)  (intracellular)
   Genes: UTI89_C4195 or MetaCyc_GHPQ_4157_MONOMER

27. polyribonucleotide:phosphate guanylyltransferase, EC 2.7.7.8
   A 3'-phosphopolynucleotide + phosphate <-> GDP(2-) + A 3'-phosphopolynucleotide  (intracellular)
   Genes: UTI89_C3594

28. polyribonucleotide:phosphate adenylyltransferase, EC 2.7.7.8
   A 3'-phosphopolynucleotide + phosphate <-> A 3'-phosphopolynucleotide + ADP  (intracellular)
   Genes: UTI89_C3594

29. ATP:polynucleotide adenylyltransferase, EC 2.7.7.19, 2.7.7.48, 2.7.7.6
   ATP + A 3'-phosphopolynucleotide <-> diphosphate(3-) + A 3'-phosphopolynucleotide  (intracellular)
   Genes: UTI89_C3740 or UTI89_C3831 or UTI89_C3832 or UTI89_C4194

30. GTP:RNA guanylyltransferase (DNA-directed), EC 2.7.7.48, 2.7.7.6
   A 3'-phosphopolynucleotide + GTP <-> diphosphate(3-) + A 3'-phosphopolynucleotide  (intracellular)
   Genes: UTI89_C3740 or UTI89_C3831 or UTI89_C3832 or UTI89_C4194

31. ATP diphosphate-lyase (cyclizing; 3',5'-cyclic-AMP-forming), EC 4.6.1.1
   ATP <-> diphosphate(3-) + 3',5'-cyclic AMP(1-)  (intracellular)
   Genes: UTI89_C4365 or MetaCyc_GHPQ_2828_MONOMER or MetaCyc_GHPQ_3071_MONOMER or MetaCyc_GHPQ_4324_MONOMER or MetaCyc_GHPQ_4879_MONOMER

32. adenosine 3',5'-phosphate 5'-nucleotidohydrolase, EC 3.1.4.17, 3.1.4.53
   H2O + 3',5'-cyclic AMP(1-) <-> H(+) + AMP  (intracellular)
   Genes: MetaCyc_GHPQ_1689_MONOMER

33. Deoxyadenosine 5'-triphosphate:DNA deoxynucleotidyltransferase (DNA-directed), EC 2.7.7.7
   diphosphate(3-) + DNA <-> dATP + DNA  (intracellular)
   Genes: UTI89_C0199 or UTI89_C0234 or UTI89_C0497 or UTI89_C0643 or UTI89_C1226 or UTI89_C2044 or UTI89_C4251 or UTI89_C4452 or UTI89_C4865 or UTI89_C5081

34. 2'-Deoxyadenosine 5'-triphosphate:oxydized-thioredoxin 2'-oxidoreductase, EC 1.17.4.2
   thioredoxin + ATP <-> thioredoxin disulfide + H2O + dATP  (intracellular)
   Genes: UTI89_C4842

35. ATP:dADP phosphotransferase, EC 2.7.4.6
   ATP + dADP <-> dATP + ADP  (intracellular)
   Genes: UTI89_C2840 or UTI89_C1868 or UTI89_C2058 or MetaCyc_GHPQ_2821_MONOMER

36. dATP:pyruvate 2-O-phosphotransferase, EC 2.7.1.40
   pyruvate + dATP <-> H(+) + dADP + phosphoenolpyruvate  (intracellular)
   Genes: UTI89_C1868 or UTI89_C2058 or UTI89_C2840

37. 2'-Deoxyadenosine 5'-diphosphate:oxidized-thioredoxin 2'-oxidoreductase, EC 1.17.4.1
   thioredoxin + ADP <-> thioredoxin disulfide + H2O + dADP  (intracellular)
   Genes: UTI89_C2515 or UTI89_C2516 or UTI89_C3035 or UTI89_C3036 or MetaCyc_GHPQ_2497_MONOMER or MetaCyc_GHPQ_2498_MONOMER or MetaCyc_GHPQ_3012_MONOMER or MetaCyc_GHPQ_3013_MONOMER

38. ATP:dAMP phosphotransferase, EC 2.7.4.11, 2.7.4.3
   dADP + ADP <-> ATP + dAMP  (intracellular)
   Genes: UTI89_C0502

39. 2'-Deoxyadenosine 5'-monophosphate phosphohydrolase, EC 3.1.3.5
   H2O + dAMP <-> 2'-deoxyadenosine + phosphate  (intracellular)
   Genes: UTI89_C0508 or UTI89_C2573 or UTI89_C3115 or UTI89_C5083

40. Deoxyadenosine:orthophosphate ribosyltransferase, EC 2.4.2.1, 2.4.2.4
   adenine + 2-deoxy-alpha-D-ribose 1-phosphate(2-) <-> 2'-deoxyadenosine + phosphate  (intracellular)
   Genes: UTI89_C5155

41. ATP:deoxyadenosine 5'-phosphotransferase, EC 2.7.1.74, 2.7.1.76
   H(+) + dAMP + ADP <-> ATP + 2'-deoxyadenosine  (intracellular)
   Genes: UTI89_C0508 or UTI89_C2573 or UTI89_C3115 or UTI89_C5083

42. 2'-Deoxyguanosine 5'-triphosphate:oxydized-thioredoxin 2'-oxidoreductase, EC 1.17.4.2
   thioredoxin + GTP <-> thioredoxin disulfide + H2O + dGTP(3-)  (intracellular)
   Genes: UTI89_C4842

43. ATP:dGDP phosphotransferase, EC 2.7.4.6
   H(+) + ATP + dGDP <-> dGTP(3-) + ADP  (intracellular)
   Genes: UTI89_C2840 or UTI89_C1868 or UTI89_C2058 or MetaCyc_GHPQ_2821_MONOMER

44. Deoxyguanosine 5'-triphosphate:DNA deoxynucleotidyltransferase (DNA-directed), EC 2.7.7.7
   diphosphate(3-) + DNA <-> dGTP(3-) + DNA  (intracellular)
   Genes: UTI89_C0199 or UTI89_C0234 or UTI89_C0497 or UTI89_C0643 or UTI89_C1226 or UTI89_C2044 or UTI89_C4251 or UTI89_C4452 or UTI89_C4865 or UTI89_C5081

45. dGTP:pyruvate 2-O-phosphotransferase, EC 2.7.1.40
   pyruvate + dGTP(3-) <-> H(+) + dGDP + phosphoenolpyruvate  (intracellular)
   Genes: UTI89_C1868 or UTI89_C2058 or UTI89_C2840

46. AMP:diphosphate phospho-D-ribosyltransferase, EC 2.4.2.7, 2.4.2.8
   adenine + 5-phosphoribosyl diphosphate <-> diphosphate(3-) + AMP  (intracellular)
   Genes: UTI89_C0496 or MetaCyc_GHPQ_491_MONOMER

47. Xanthosine-5'-phosphate:ammonia ligase (AMP-forming), EC 6.3.4.1, 6.3.5.2
   2 H(+) + diphosphate(3-) + GMP(3-) + AMP <-> NH4(+) + 5'-xanthylate(2-) + ATP  (intracellular)
   Genes: UTI89_C2825 or MetaCyc_GHPQ_2806_MONOMER

48. Adenine aminohydrolase, EC 3.5.4.2
   H(+) + adenine + H2O <-> NH4(+) + hypoxanthine  (intracellular)
   Genes: UTI89_C4221 or MetaCyc_GHPQ_4183_MONOMER

49. IMP:diphosphate phospho-D-ribosyltransferase, EC 2.4.2.8
   hypoxanthine + 5-phosphoribosyl diphosphate <-> diphosphate(3-) + IMP(2-)  (intracellular)
   Genes: UTI89_C0138 or MetaCyc_GHPQ_137_MONOMER

50. inosine-5'-phosphate:NADP+ oxidoreductase (aminating), EC 1.6.6.8, 1.7.1.7
   2 H(+) + GMP(3-) + NADPH <-> IMP(2-) + NH4(+) + NADP(+)  (intracellular)
   Genes: UTI89_C0112 or MetaCyc_GHPQ_111_MONOMER

51. IMP:NAD+ oxidoreductase, EC 1.1.1.205
   H(+) + NADH(2-) + 5'-xanthylate(2-) <-> IMP(2-) + H2O + NAD(+)  (intracellular)
   Genes: UTI89_C2826 or MetaCyc_GHPQ_651_MONOMER or MetaCyc_GHPQ_2807_MONOMER or MetaCyc_GHPQ_3047_MONOMER or MetaCyc_GHPQ_3607_MONOMER

52. Inosine 5'-triphosphate pyrophosphohydrolase, EC 3.6.1.-, 3.6.1.19, 3.6.1.8
   H2O + ITP(3-) <-> H(+) + diphosphate(3-) + IMP(2-)  (intracellular)
   Genes: UTI89_C3150 or UTI89_C3343

53. IMP 1,2-hydrolase (decyclizing), EC 2.1.2.3, 3.5.4.10
   IMP(2-) + H2O <-> 5-formamido-1-(5-phospho-D-ribosyl)imidazole-4-carboxamide(2-)  (intracellular)
   Genes: UTI89_C3814 or MetaCyc_GHPQ_3777_MONOMER

54. 10-Formyltetrahydrofolate:5'-phosphoribosyl-5-amino-4-imidazolecarboxamide formyltransferase, EC 2.1.2.3
   10-formyltetrahydrofolate(2-) + 5-amino-1-(5-phospho-D-ribosyl)imidazole-4-carboxamide(2-) <-> 5-formamido-1-(5-phospho-D-ribosyl)imidazole-4-carboxamide(2-) + (6S)-5,6,7,8-tetrahydrofolate  (intracellular)
   Genes: UTI89_C3814 or UTI89_C2052 or UTI89_C2816 or MetaCyc_GHPQ_3777_MONOMER

55. 5-formaminoimidazole-4-carboxamide-1-beta-D-ribofuranosyl 5'-monophosphate synthetase, EC 6.3.4.-
   ATP + 5-amino-1-(5-phospho-D-ribosyl)imidazole-4-carboxamide(2-) + formate <-> 5-formamido-1-(5-phospho-D-ribosyl)imidazole-4-carboxamide(2-) + ADP + phosphate  (intracellular)
   Genes: UTI89_C3814

56. 10-Formyltetrahydrofolate:5'-phosphoribosylglycinamide formyltransferase, EC 2.1.2.2
   H(+) + N(2)-formyl-N(1)-(5-phospho-D-ribosyl)glycinamide(2-) + (6S)-5,6,7,8-tetrahydrofolate <-> 10-formyltetrahydrofolate(2-) + N(1)-(5-phospho-D-ribosyl)glycinamide(1-)  (intracellular)
   Genes: UTI89_C2052 or UTI89_C2816 or UTI89_C3814 or MetaCyc_GHPQ_2797_MONOMER

57. 5-Phospho-D-ribosylamine:glycine ligase (ADP-forming), EC 6.3.4.13
   H(+) + N(1)-(5-phospho-D-ribosyl)glycinamide(1-) + ADP + phosphate <-> glycine + ATP + 5-phosphonato-D-ribosylaminium(1-)  (intracellular)
   Genes: UTI89_C3815 or MetaCyc_GHPQ_3778_MONOMER

58. 5'-Inosinate phosphoribohydrolase, EC 3.2.2.12
   hypoxanthine + D-ribose 5-phosphate <-> IMP(2-) + H2O  (intracellular)
   Genes: UTI89_C0138

59. XMP:pyrophosphate phosphoribosyltransferase, EC 2.4.2.22, 2.4.2.8
   9H-xanthine + 5-phosphoribosyl diphosphate <-> diphosphate(3-) + 5'-xanthylate(2-)  (intracellular)
   Genes: UTI89_C0138 or UTI89_C0278 or MetaCyc_GHPQ_274_MONOMER

60. GMP:diphosphate 5-phospho-alpha-D-ribosyltransferase, EC 2.4.2.22, 2.4.2.7, 2.4.2.8
   guanine + 5-phosphoribosyl diphosphate <-> diphosphate(3-) + GMP(3-)  (intracellular)
   Genes: UTI89_C0138 or UTI89_C0278 or UTI89_C0496 or MetaCyc_GHPQ_137_MONOMER

61. Guanosine 5'-monophosphate phosphohydrolase, EC 3.1.3.1, 3.1.3.2, 3.1.3.25, 3.1.3.31, 3.1.3.5, 3.1.3.6, 3.6.1.11
   guanosine + phosphate <-> GMP(3-) + H2O  (intracellular)
   Genes: UTI89_C0508 or UTI89_C2573 or UTI89_C3115 or UTI89_C5083 or MetaCyc_GHPQ_3092_MONOMER

62. ATP:guanosine 5'-phosphotransferase, EC 2.7.1.73
   H(+) + GMP(3-) + ADP <-> ATP + guanosine  (intracellular)
   Genes: UTI89_C0505 or MetaCyc_GHPQ_500_MONOMER

63. guanosine:phosphate alpha-D-ribosyltransferase, EC 2.4.2.1, 2.4.2.15
   guanine + alpha-D-ribose 1-phosphate(2-) <-> guanosine + phosphate  (intracellular)
   Genes: UTI89_C5155 or MetaCyc_GHPQ_2720_MONOMER or MetaCyc_GHPQ_5106_MONOMER

64. Guanosine ribohydrolase, EC 3.2.2.1, 3.2.2.2, 3.2.2.8
   H2O + guanosine <-> guanine + beta-D-ribose  (intracellular)
   Genes: UTI89_C2436

65. Inosine ribohydrolase, EC 3.2.2.1, 3.2.2.2, 3.2.2.8
   H2O + inosine <-> hypoxanthine + beta-D-ribose  (intracellular)
   Genes: UTI89_C2436

66. Adenosine ribohydrolase, EC 3.2.2.1, 3.2.2.7, 3.2.2.8
   H2O + adenosine <-> adenine + beta-D-ribose  (intracellular)
   Genes: UTI89_C2436 or UTI89_C5155

67. AMP phosphoribohydrolase, EC 3.2.2.4
   adenine + D-ribose 5-phosphate <-> AMP + H2O  (intracellular)
   Genes: UTI89_C2195 or MetaCyc_GHPQ_2177_MONOMER

68. Adenosine:phosphate alpha-D-ribosyltransferase, EC 2.4.2.1, 2.4.2.28
   adenosine + phosphate <-> adenine + alpha-D-ribose 1-phosphate(2-)  (intracellular)
   Genes: UTI89_C5155 or UTI89_C2436

69. D-Ribose 1,5-phosphomutase, EC 5.4.2.2, 5.4.2.7
   alpha-D-ribose 1-phosphate(2-) <-> D-ribose 5-phosphate  (intracellular)
   Genes: UTI89_C5154 or UTI89_C0693 or MetaCyc_GHPQ_5105_MONOMER

70. ATP:D-ribose-5-phosphate diphosphotransferase, EC 2.7.6.1
   H(+) + AMP + 5-phosphoribosyl diphosphate <-> ATP + D-ribose 5-phosphate  (intracellular)
   Genes: UTI89_C1401 or MetaCyc_GHPQ_1389_MONOMER

71. ADP-ribose ribophosphohydrolase, EC 3.6.1.-, 3.6.1.13, 3.6.1.21, 3.6.1.53
   H2O + ADP-D-ribose <-> 2 H(+) + AMP + D-ribose 5-phosphate  (intracellular)
   Genes: UTI89_C3468 or UTI89_C3895 or MetaCyc_GHPQ_3858_MONOMER or MetaCyc_GHPQ_3443_MONOMER

72. Xanthosine:orthophosphate ribosyltransferase, EC 2.4.2.-, 2.4.2.1
   9H-xanthine + alpha-D-ribose 1-phosphate(2-) <-> xanthosine + phosphate  (intracellular)
   Genes: UTI89_C5155 or UTI89_C2739 or MetaCyc_GHPQ_2720_MONOMER or MetaCyc_GHPQ_5106_MONOMER

73. Xanthosine 5'-phosphate phosphohydrolase, EC 3.1.3.5
   H2O + 5'-xanthylate(2-) <-> xanthosine + phosphate  (intracellular)
   Genes: UTI89_C0508 or UTI89_C2573 or UTI89_C3115 or UTI89_C5083

74. inosine:phosphate alpha-D-ribosyltransferase, EC 2.4.2.1, 2.4.2.15, 2.4.2.44
   hypoxanthine + alpha-D-ribose 1-phosphate(2-) <-> inosine + phosphate  (intracellular)
   Genes: UTI89_C5155

75. hypoxanthine:NAD+ oxidoreductase, EC 1.1.1.204, 1.17.1.4
   H2O + hypoxanthine + NAD(+) <-> H(+) + NADH(2-) + 9H-xanthine  (intracellular)
   Genes: UTI89_C3251 or UTI89_C3252 or UTI89_C3253 or MetaCyc_GHPQ_3226_MONOMER or MetaCyc_GHPQ_3227_MONOMER

76. (S)-Ureidoglycolate:NAD+ oxidoreductase, EC 1.1.1.154
   H(+) + NADH(2-) + oxalurate <-> (-)-ureidoglycolate + NAD(+)  (intracellular)
   Genes: UTI89_C0545 or UTI89_C3439

77. xanthine:NAD+ oxidoreductase, EC 1.1.1.204, 1.17.1.4
   H(+) + NADH(2-) + 7,9-dihydro-1H-purine-2,6,8(3H)-trione <-> 9H-xanthine + H2O + NAD(+)  (intracellular)
   Genes: UTI89_C3251 or UTI89_C3252 or UTI89_C3253

78. Guanine aminohydrolase, EC 3.5.4.3
   H(+) + H2O + guanine <-> NH4(+) + 9H-xanthine  (intracellular)
   Genes: UTI89_C3268 or MetaCyc_GHPQ_3243_MONOMER

79. (S)-ureidoglycolate amidohydrolase (decarboxylating), EC 3.5.3.19
   2 H(+) + H2O + (-)-ureidoglycolate <-> CO(2) + 2 NH4(+) + glyoxylate  (intracellular)
   Genes: UTI89_C0534 or MetaCyc_GHPQ_529_MONOMER

80. ATP:carbamate phosphotransferase, EC 2.7.2.2
   2 H(+) + carbamoyl phosphate(2-) + ADP <-> CO(2) + NH4(+) + ATP  (intracellular)
   Genes: UTI89_C0352 or UTI89_C0549 or UTI89_C3259 or UTI89_C4405 or UTI89_C4856 or MetaCyc_GHPQ_347_MONOMER or MetaCyc_GHPQ_544_MONOMER or MetaCyc_GHPQ_3234_MONOMER or MetaCyc_GHPQ_4364_MONOMER or MetaCyc_GHPQ_4809_MONOMER

81. Hypoxanthine:oxygen oxidoreductase, EC 1.17.1.4, 1.17.3.2, 1.2.3.11
   H2O + hypoxanthine + dioxygen <-> 9H-xanthine + hydrogen peroxide  (intracellular)
   Genes: UTI89_C3251 or UTI89_C3252 or UTI89_C3253

82. Xanthine:oxygen oxidoreductase, EC 1.17.3.2
   hydrogen peroxide + 7,9-dihydro-1H-purine-2,6,8(3H)-trione <-> 9H-xanthine + H2O + dioxygen  (intracellular)
   Genes: UTI89_C3251 or UTI89_C3252 or UTI89_C3253

83. (S)-Ureidoglycolate:NADP+ oxidoreductase, EC 1.1.1.154
   H(+) + oxalurate + NADPH <-> (-)-ureidoglycolate + NADP(+)  (intracellular)
   Genes: UTI89_C0545 or UTI89_C3439 or MetaCyc_GHPQ_540_MONOMER or MetaCyc_GHPQ_3414_MONOMER

84. Allantoate amidinohydrolase, EC 3.5.3.4
   H2O + allantoate <-> urea + (-)-ureidoglycolate  (intracellular)

85. GTP diphosphohydrolase (diphosphate-forming), EC 3.5.4.25, 3.6.1.19, 3.6.1.55, 3.6.1.8, 3.6.1.9
   H2O + GTP <-> H(+) + diphosphate(3-) + GMP(3-)  (intracellular)
   Genes: UTI89_C3150 or UTI89_C3343

86. P1,P4-bis(5'-guanosyl)-tetraphosphate guanylylhydrolase, EC 3.6.1.17
   2 H(+) + GMP(3-) + GTP <-> P(1),P(4)-bis(5'-guanosyl) tetraphosphate(4-) + H2O  (intracellular)
   Genes: MetaCyc_GHPQ_1220_MONOMER

87. ATP:sulfate adenylyltransferase, EC 2.7.7.4
   H(+) + ATP + sulfate <-> diphosphate(3-) + adenosine 5'-phosphosulfate  (intracellular)
   Genes: UTI89_C3122 or UTI89_C3123 or MetaCyc_GHPQ_3099_MONOMER or MetaCyc_GHPQ_3100_MONOMER

88. ATP:adenylylsulfate 3'-phosphotransferase, EC 2.7.1.25
   H(+) + 3'-phosphoadenosine-5'-phosphosulfate + ADP <-> adenosine 5'-phosphosulfate + ATP  (intracellular)
   Genes: UTI89_C3121 or UTI89_C4823 or MetaCyc_GHPQ_3098_MONOMER

89. XTP pyrophosphohydrolase, EC 3.6.1.-, 3.6.1.19
   H(+) + diphosphate(3-) + 5'-xanthylate(2-) <-> XTP(3-) + H2O  (intracellular)
   Genes: UTI89_C3343

90. ATP diphosphohydrolase (diphosphate-forming), EC 3.6.1.8, 6.5.1.1, 6.5.1.3
   H2O + ATP <-> H(+) + diphosphate(3-) + AMP  (intracellular)
   Genes: UTI89_C3150

91. 2'-Deoxyinosine-5'-triphosphate pyrophosphohydrolase, EC 3.6.1.-, 3.6.1.19
   dITP + H2O <-> H(+) + diphosphate(3-) + dIMP  (intracellular)
   Genes: UTI89_C3343

92. GTP diphosphate-lyase (cyclizing; 3',5'-cyclic-GMP-forming), EC 4.6.1.1, 4.6.1.2
   diphosphate(3-) + 3',5'-cyclic GMP(1-) <-> GTP  (intracellular)
   Genes: UTI89_C4365

93. 1-(5'-Phosphoribosyl)-5-amino-4-imidazolecarboxamide:pyrophosphate phosphoribosyltransferase, EC 2.4.2.7
   5-phosphoribosyl diphosphate + 5-amino-4-imidazolecarboxyamide <-> diphosphate(3-) + 5-amino-1-(5-phospho-D-ribosyl)imidazole-4-carboxamide(2-)  (intracellular)
   Genes: UTI89_C0496

94. 1-(5'-Phosphoribosyl)-5-amino-4-(N-succinocarboxamide)-imidazole AMP-lyase, EC 4.3.2.2
   (2S)-2-[5-amino-1-(5-O-phosphonato-beta-D-ribosyl)imidazole-4-carboxamido]succinate <-> 5-amino-1-(5-phospho-D-ribosyl)imidazole-4-carboxamide(2-) + fumarate(2-)  (intracellular)
   Genes: UTI89_C1260 or MetaCyc_GHPQ_1249_MONOMER

95. ATP:GDP phosphotransferase, EC 2.7.4.6, 2.7.4.8
   H(+) + GTP + ADP <-> ATP + GDP(2-)  (intracellular)
   Genes: UTI89_C2840 or UTI89_C1868 or UTI89_C2058 or MetaCyc_GHPQ_2821_MONOMER

96. GTP phosphohydrolase, EC 3.6.1.15, 3.6.1.3, 3.6.1.5, 3.6.5.-, 3.6.5.1, 3.6.5.2, 3.6.5.3, 3.6.5.4, 3.6.5.5, 3.6.5.6, 3.6.5.n1
   H(+) + H2O + GTP <-> H(+) + GDP(2-) + phosphate  (intracellular)
   Genes: MetaCyc_GHPQ_3590_MONOMER or MetaCyc_GHPQ_2872_MONOMER or MetaCyc_GHPQ_3762_MONOMER or MetaCyc_GHPQ_3804_MONOMER or MetaCyc_GHPQ_3805_MONOMER or MetaCyc_GHPQ_4094_MONOMER or MetaCyc_GHPQ_4417_MONOMER

97. 1-(5-Phosphoribosyl)-5-amino-4-carboxyimidazole:L-aspartate ligase (ADP-forming), EC 6.3.2.6
   H(+) + (2S)-2-[5-amino-1-(5-O-phosphonato-beta-D-ribosyl)imidazole-4-carboxamido]succinate + ADP + phosphate <-> ATP + L-aspartate(1-) + 5-amino-1-(5-phosphonato-D-ribosyl)imidazole-4-carboxylate  (intracellular)
   Genes: UTI89_C2803 or MetaCyc_GHPQ_2784_MONOMER

98. 5-carboxyamino-1-(5-phospho-D-ribosyl)imidazole carboxymutase, EC 5.4.99.18
   5-amino-1-(5-phosphonato-D-ribosyl)imidazole-4-carboxylate <-> 5-carboxylatoamino-1-(5-O-phosphonato-D-ribosyl)imidazole(3-)  (intracellular)
   Genes: UTI89_C0551 or MetaCyc_GHPQ_546_MONOMER

99. ATP:ADP phosphatransferase, EC 2.4.2.12, 2.7.4.6, 3.6.4.10
   ATP + ADP <-> ATP + ADP  (intracellular)
   Genes: UTI89_C2840 or UTI89_C1868 or UTI89_C2058

100. ATP:AMP phosphotransferase, EC 2.7.4.3
   AMP + ATP <-> 2 ADP  (intracellular)
   Genes: UTI89_C0502 or MetaCyc_GHPQ_497_MONOMER

101. ATP:IDP phosphotransferase, EC 2.7.4.6
   H(+) + ATP + IDP <-> ITP(3-) + ADP  (intracellular)
   Genes: UTI89_C2840

102. Allantoin amidohydrolase, EC 3.5.2.5
   H2O + Allantoin <-> H(+) + allantoate  (intracellular)
   Genes: UTI89_C0540 or MetaCyc_GHPQ_535_MONOMER

103. 5-hydroxyisourate amidohydrolase, EC 3.5.2.17
   H(+) + 5-hydroxy-2-oxo-4-ureido-2,5-dihydro-1H-imidazole-5-carboxylate <-> 5-hydroxyisouric acid + H2O  (intracellular)
   Genes: UTI89_C2169

104. guanosine 3'-diphosphate 5'-triphosphate 5'-phosphohydrolase, EC 3.6.1.11, 3.6.1.40
   2 H(+) + guanosine 3',5'-bis(diphosphate) + phosphate <-> H(+) + guanosine 3'-diphosphate 5'-triphosphate + H2O  (intracellular)
   Genes: UTI89_C2818 or UTI89_C4333 or MetaCyc_GHPQ_4292_MONOMER

105. ATP:GTP 3'-diphosphotransferase, EC 2.7.6.5
   H(+) + AMP + guanosine 3'-diphosphate 5'-triphosphate <-> ATP + GTP  (intracellular)
   Genes: UTI89_C3154 or MetaCyc_GHPQ_3130_MONOMER or MetaCyc_GHPQ_4157_MONOMER

106. P1,P4-bis(5'-adenosyl)-tetraphosphate nucleotidebisphosphohydrolase, EC 3.6.1.41
   2 H(+) + 2 ADP <-> P(1),P(4)-bis(5'-adenosyl) tetraphosphate(4-) + H2O  (intracellular)
   Genes: UTI89_C0056 or MetaCyc_GHPQ_55_MONOMER

107. 2',3'-Cyclic GMP 3'-nucleotidohydrolase, EC 3.1.4.16
   H2O + 2',3'-cyclic GMP <-> H(+) + 3'-GMP  (intracellular)
   Genes: UTI89_C4822

108. 2',3'-Cyclic AMP 3'-nucleotidohydrolase, EC 3.1.4.16
   H2O + 2',3'-cyclic AMP <-> H(+) + 3'-AMP  (intracellular)
   Genes: UTI89_C4822

109. ATP phosphohydrolase, EC 3.6.3.6
   H2O + ATP <-> H(+) + ADP + phosphate  (intracellular)
   Genes: UTI89_C3150 or MetaCyc_GHPQ_1020_MONOMER or MetaCyc_GHPQ_496_MONOMER or MetaCyc_GHPQ_4694_MONOMER or MetaCyc_GHPQ_4263_MONOMER or MetaCyc_GHPQ_4721_MONOMER or MetaCyc_GHPQ_1601_MONOMER or MetaCyc_GHPQ_3318_MONOMER

110. ATP:dIDP phosphotransferase, EC 2.7.4.6
   dIDP + ATP <-> dITP + ADP  (intracellular)
   Genes: UTI89_C2840

111. ATP:adenosine 5'-phosphotransferase, EC 2.7.1.20, 2.7.1.74
   H(+) + AMP + ADP <-> adenosine + ATP  (intracellular)
   Genes: UTI89_C0508 or UTI89_C2573 or UTI89_C3115 or UTI89_C5083

112. Adenosine 5'-monophosphate phosphohydrolase, EC 3.1.3.1, 3.1.3.2, 3.1.3.31, 3.1.3.5, 3.1.3.6, 3.6.1.11, 3.6.1.5, 3.6.1.9
   adenosine + phosphate <-> AMP + H2O  (intracellular)
   Genes: UTI89_C0508 or UTI89_C2573 or UTI89_C3115 or UTI89_C5083

113. Carbamoyl-phosphate:oxamate carbamoyltransferase, EC 2.1.3.5
   oxalurate + phosphate <-> carbamoyl phosphate(2-) + oxamate  (intracellular)

Genes: UTI89_C1868, UTI89_C2058, UTI89_C2840, UTI89_C1895, MetaCyc_GHPQ_1853_MONOMER, MetaCyc_GHPQ_2041_MONOMER, UTI89_C1401, MetaCyc_GHPQ_1389_MONOMER, UTI89_C5154, UTI89_C0693, MetaCyc_GHPQ_5105_MONOMER, UTI89_C2515, UTI89_C2516, UTI89_C3035, UTI89_C3036, UTI89_C0543, MetaCyc_GHPQ_538_MONOMER, UTI89_C0544, MetaCyc_GHPQ_539_MONOMER, UTI89_C0545, UTI89_C3439, MetaCyc_GHPQ_540_MONOMER, MetaCyc_GHPQ_3414_MONOMER, UTI89_C2596, MetaCyc_GHPQ_2578_MONOMER, UTI89_C3815, MetaCyc_GHPQ_3778_MONOMER, UTI89_C2052, UTI89_C2816, UTI89_C3814, MetaCyc_GHPQ_2797_MONOMER, UTI89_C2815, MetaCyc_GHPQ_2796_MONOMER, MetaCyc_GHPQ_3777_MONOMER, UTI89_C1260, MetaCyc_GHPQ_1249_MONOMER, UTI89_C2803, MetaCyc_GHPQ_2784_MONOMER, UTI89_C3594, UTI89_C4365, MetaCyc_GHPQ_2828_MONOMER, MetaCyc_GHPQ_3071_MONOMER, MetaCyc_GHPQ_4324_MONOMER, MetaCyc_GHPQ_4879_MONOMER, UTI89_C3740, UTI89_C3831, UTI89_C3832, UTI89_C4194, UTI89_C4842, UTI89_C0199, UTI89_C0234, UTI89_C0497, UTI89_C0643, UTI89_C1226, UTI89_C2044, UTI89_C4251, UTI89_C4452, UTI89_C4865, UTI89_C5081, MetaCyc_GHPQ_2821_MONOMER, MetaCyc_GHPQ_2497_MONOMER, MetaCyc_GHPQ_2498_MONOMER, MetaCyc_GHPQ_3012_MONOMER, MetaCyc_GHPQ_3013_MONOMER, UTI89_C0502, MetaCyc_GHPQ_497_MONOMER, UTI89_C4777, MetaCyc_GHPQ_4730_MONOMER, UTI89_C0508, UTI89_C2573, UTI89_C3115, UTI89_C5083, UTI89_C0496, MetaCyc_GHPQ_491_MONOMER, UTI89_C1811, MetaCyc_GHPQ_1797_MONOMER, UTI89_C5155, UTI89_C2195, MetaCyc_GHPQ_2177_MONOMER, UTI89_C2739, MetaCyc_GHPQ_2720_MONOMER, MetaCyc_GHPQ_5106_MONOMER, UTI89_C0505, MetaCyc_GHPQ_500_MONOMER, UTI89_C4221, MetaCyc_GHPQ_4183_MONOMER, UTI89_C0112, MetaCyc_GHPQ_111_MONOMER, UTI89_C2826, MetaCyc_GHPQ_651_MONOMER, MetaCyc_GHPQ_2807_MONOMER, MetaCyc_GHPQ_3047_MONOMER, MetaCyc_GHPQ_3607_MONOMER, UTI89_C2825, MetaCyc_GHPQ_2806_MONOMER, UTI89_C0138, MetaCyc_GHPQ_137_MONOMER, UTI89_C2436, MetaCyc_GHPQ_3092_MONOMER, UTI89_C0278, MetaCyc_GHPQ_274_MONOMER, UTI89_C4193, MetaCyc_GHPQ_4155_MONOMER, UTI89_C3268, MetaCyc_GHPQ_3243_MONOMER, UTI89_C0540, MetaCyc_GHPQ_535_MONOMER, UTI89_C0534, MetaCyc_GHPQ_529_MONOMER, UTI89_C2169, UTI89_C4195, MetaCyc_GHPQ_4157_MONOMER, UTI89_C2818, UTI89_C4333, MetaCyc_GHPQ_4292_MONOMER, UTI89_C3154, MetaCyc_GHPQ_3130_MONOMER, UTI89_C0056, MetaCyc_GHPQ_55_MONOMER, UTI89_C3122, UTI89_C3123, MetaCyc_GHPQ_3099_MONOMER, MetaCyc_GHPQ_3100_MONOMER, UTI89_C3121, UTI89_C4823, MetaCyc_GHPQ_3098_MONOMER, UTI89_C3251, UTI89_C3252, UTI89_C3253, MetaCyc_GHPQ_3226_MONOMER, MetaCyc_GHPQ_3227_MONOMER, UTI89_C2877, MetaCyc_GHPQ_2858_MONOMER, UTI89_C3150, UTI89_C3343, UTI89_C4822, UTI89_C0176, MetaCyc_GHPQ_175_MONOMER, MetaCyc_GHPQ_4726_MONOMER, MetaCyc_GHPQ_1020_MONOMER, MetaCyc_GHPQ_496_MONOMER, MetaCyc_GHPQ_4694_MONOMER, MetaCyc_GHPQ_4263_MONOMER, MetaCyc_GHPQ_4721_MONOMER, MetaCyc_GHPQ_1601_MONOMER, MetaCyc_GHPQ_3318_MONOMER, UTI89_C3468, UTI89_C3895, MetaCyc_GHPQ_3858_MONOMER, MetaCyc_GHPQ_3443_MONOMER, UTI89_C0352, UTI89_C0549, UTI89_C3259, UTI89_C4405, UTI89_C4856, MetaCyc_GHPQ_347_MONOMER, MetaCyc_GHPQ_544_MONOMER, MetaCyc_GHPQ_3234_MONOMER, MetaCyc_GHPQ_4364_MONOMER, MetaCyc_GHPQ_4809_MONOMER, UTI89_C0550, MetaCyc_GHPQ_545_MONOMER, UTI89_C0551, MetaCyc_GHPQ_546_MONOMER, MetaCyc_GHPQ_3590_MONOMER, MetaCyc_GHPQ_2872_MONOMER, MetaCyc_GHPQ_3762_MONOMER, MetaCyc_GHPQ_3804_MONOMER, MetaCyc_GHPQ_3805_MONOMER, MetaCyc_GHPQ_4094_MONOMER, MetaCyc_GHPQ_4417_MONOMER, MetaCyc_GHPQ_1689_MONOMER, MetaCyc_GHPQ_1220_MONOMER

Subsystem: Purine metabolism